Carotenoid biosynthesis in Mycobacterium marinum
Subsystem of 1781.90 (emmamglass/ProbioticsAndWomensHealth), a genome-scale metabolic model of Mycobacterium marinum. It holds 12 reactions and 7 genes.
The model file names no subsystems; reactions are grouped by the subsystem or pathway that their identifiers have in BiGG, VMH, KEGG or MetaCyc, so a group may be only a fragment of its pathway.
Gene identifiers with a prefix, such as noo:FE634_21990, appear to be sequence matches in KEGG and can belong to other species.

1. Prephytoene-Diphosphate Synthase, EC 2.5.1.32, 2.5.1.99
   2 Geranylgeranyl diphosphate -> PPi + H+ + Prephytoene diphosphate  (cytosol)
   Genes: noo:FE634_21990 or mmi:MMAR_4807

2. Prephytoene-Diphosphate Synthase, EC 2.5.1.32
   Prephytoene diphosphate <-> 15-cis-Phytoene + PPi + H+  (cytosol)
   Genes: noo:FE634_21990 or mmi:MMAR_4807

3. PSase, EC 2.5.1.32
   Prephytoene diphosphate <-> Phytoene + PPi + H+  (cytosol)
   Genes: noo:FE634_21990 or mmi:MMAR_4807

4. rxn07348, EC 1.14.99.-
   1'-Hydroxy-gamma-carotene -> Myxocoxanthin + 2 H+  (cytosol)
   Genes: rsh:Rsph17029_1910

5. 1-hydroxy-1,2-dihydrolycopene:acceptor oxidoreductase, EC 1.3.99.27
   Rhodovibrin -> Hydroxyspirilloxanthin + 2 H+  (cytosol)
   Genes: rsh:Rsph17029_1910

6. 1-hydroxy-1,2-dihydrolycopene:acceptor oxidoreductase, EC 1.3.99.27
   Chloroxanthin <-> Demethylspheroidene + 2 H+  (cytosol)
   Genes: rsh:Rsph17029_1910

7. Zeaxanthin Glucosyltransferase, EC 2.4.1.276
   Zeaxanthin + 2 UDP-glucose <-> Zeaxanthin diglucoside + 2 UDP  (cytosol)
   Genes: mum:FCL38_06620

8. 7,9,7',9'-tetracis-lycopene cis-trans-isomerase, EC 5.2.1.-, 5.2.1.13
   7,9,7',9'-Tetra-cis-lycopene <-> Lycopene  (cytosol)
   Genes: nad:NCTC11293_03240

9. Lycopene Beta-Cyclase, EC 5.5.1.19
   Lycopene -> gamma-Carotene  (cytosol)
   Genes: pei:H9L10_12905

10. rxn07372
   gamma-Carotene -> Chlorobactene + 4 H+  (cytosol)
   Genes: haq:DU484_17175

11. rxn07647
   beta-Carotene -> beta-Isorenieratene + 4 H+  (cytosol)
   Genes: haq:DU484_17175

12. rxn07648
   beta-Isorenieratene -> 4 H+ + Isorenieratene  (cytosol)
   Genes: haq:DU484_17175